Pathway: alpha-Linolenic acid metabolism - Salmonella enterica subsp. enterica serovar 4,[5],12:i:- 08-1736
KEGG pathway seen00592
Organism: Salmonella enterica subsp. enterica serovar 4,[5],12:i:- 08-1736 (Prokaryotes > Bacteria > Enterobacteria > Salmonella)
The steps and any description are KEGG's general ones. This genome's genes are matched to them by orthology.
Class: Metabolism > Lipid metabolism

## Reactions
* 3-Oxo-OPC8-CoA => OPC6-CoA. OPC6-CoA + Acetyl-CoA <=> CoA + 3-Oxo-OPC8-CoA (R07891, EC 2.3.1.16). Catalysed by acetyl-CoA acyltransferase: fadA (SE451236_00990), fadA (SE451236_18150).
* 3-Oxo-OPC6-CoA => OPC4-CoA. OPC4-CoA + Acetyl-CoA <=> CoA + 3-Oxo-OPC6-CoA (R07895, EC 2.3.1.16). Catalysed by acetyl-CoA acyltransferase: fadA.
* 3-Oxo-OPC4-CoA => (+)-7-Isojasmonic acid CoA. (+)-7-Isojasmonic acid CoA + Acetyl-CoA <=> CoA + 3-Oxo-OPC4-CoA (R07899, EC 2.3.1.16). Catalysed by acetyl-CoA acyltransferase: fadA.

## Other genes on the map
* SE451236_01120: phospholipase
